# Biosynthesis of nucleotide sugars - Methanobacterium aridiramus
KEGG pathway mrid01250
Organism: Methanobacterium aridiramus (Prokaryotes > Archaea > Methanobacteriota > Methanobacterium)
Projected from a reference pathway through KEGG orthologs, so not all of it need apply to this organism.
Only part of this genome's gene assignments is listed here.
Class: Pathway map

## dTDP-L-Rha biosynthesis, Glc-1P => dTDP-L-Rha (module M00793, complete in this genome)
1. D-Glucose 1-phosphate => dTDP-glucose. dTTP + D-Glucose 1-phosphate <=> Diphosphate + dTDP-glucose (R02328, EC 2.7.7.24). Catalysed by glucose-1-phosphate thymidylyltransferase: rfbA (FGU46_00040).
2. dTDP-glucose => dTDP-4-oxo-6-deoxy-D-glucose. Reaction R06513.
3. dTDP-4-oxo-6-deoxy-D-glucose => dTDP-4-dehydro-beta-L-rhamnose. Reaction R06514.
4. dTDP-4-dehydro-beta-L-rhamnose => dTDP-L-rhamnose. dTDP-L-rhamnose + NADP+ <=> dTDP-4-dehydro-beta-L-rhamnose + NADPH + H+ (R02777, EC 1.1.1.133). Catalysed by dTDP-4-dehydrorhamnose reductase: rfbD (FGU46_09580).

## UDP-GlcNAc biosynthesis, prokaryotes, Fru-6P => UDP-GlcNAc (module M00909, complete in this genome)
1. D-Fructose 6-phosphate => D-Glucosamine 6-phosphate. L-Glutamine + D-Fructose 6-phosphate <=> L-Glutamate + D-Glucosamine 6-phosphate (R00768, EC 2.6.1.16). Catalysed by glutamine---fructose-6-phosphate transaminase (isomerizing): glmS (FGU46_02280).
2. D-Glucosamine 6-phosphate => alpha-D-Glucosamine 1-phosphate. alpha-D-Glucosamine 1-phosphate <=> D-Glucosamine 6-phosphate (R02060, EC 5.4.2.10). Catalysed by phosphoglucosamine mutase: glmM (FGU46_03015).
3. alpha-D-Glucosamine 1-phosphate => N-Acetyl-alpha-D-glucosamine 1-phosphate. Reaction R05332.
4. N-Acetyl-alpha-D-glucosamine 1-phosphate => UDP-N-acetyl-alpha-D-glucosamine. Reaction R00416.

## UDP-Glc biosynthesis, Glc => UDP-Glc (module M00549, partly present)
1. alpha-D-Glucose => alpha-D-Glucose 6-phosphate. Reaction R01786 or R02189.
2. alpha-D-Glucose 6-phosphate => D-Glucose 1-phosphate. D-Glucose 1-phosphate <=> alpha-D-Glucose 6-phosphate (R00959, EC 5.4.2.2). Catalysed by phosphomannomutase / phosphoglucomutase: glmM (FGU46_04275).
3. D-Glucose 1-phosphate => UDP-glucose. UTP + D-Glucose 1-phosphate <=> Diphosphate + UDP-glucose (R00289, EC 2.7.7.9). Catalysed by UTP--glucose-1-phosphate uridylyltransferase: galU (FGU46_02155).

## Further reactions
* D-Glucose 1-phosphate => CDP-glucose. CTP + D-Glucose 1-phosphate <=> Diphosphate + CDP-glucose (R00956, EC 2.7.7.33). Catalysed by glucose-1-phosphate cytidylyltransferase: rfbF (FGU46_01795).
* CDP-4-dehydro-6-deoxy-D-glucose => CDP-4-dehydro-3,6-dideoxy-D-glucose. CDP-4-dehydro-3,6-dideoxy-D-glucose + NAD+ + H2O <=> CDP-4-dehydro-6-deoxy-D-glucose + NADH + H+ (R03391, EC 1.17.1.1). Catalysed by CDP-4-dehydro-6-deoxyglucose reductase, E1: rfbH (FGU46_01780).
* CDP-4-dehydro-6-deoxy-D-glucose => CDP-4-dehydro-3,6-dideoxy-D-glucose. CDP-4-dehydro-3,6-dideoxy-D-glucose + NADP+ + H2O <=> CDP-4-dehydro-6-deoxy-D-glucose + NADPH + H+ (R03392, EC 1.17.1.1). Catalysed by CDP-4-dehydro-6-deoxyglucose reductase, E1: rfbH.
* D-Mannose 6-phosphate <=> D-Mannose 1-phosphate (R01818, EC 5.4.2.8). Catalysed by phosphomannomutase / phosphoglucomutase: glmM.
* UDP-N-acetyl-alpha-D-glucosamine <=> UDP-N-acetyl-D-mannosamine (R00420, EC 5.1.3.14). Catalysed by UDP-N-acetylglucosamine 2-epimerase (non-hydrolysing): FGU46_01625.
* UDP-glucose <=> UDP-alpha-D-galactose (R00291, EC 5.1.3.2). Catalysed by UDP-glucose 4-epimerase: FGU46_00115.

## Modules complete in this genome
* dTDP-L-Rha biosynthesis, Glc-1P => dTDP-L-Rha (M00793)
* UDP-GlcNAc biosynthesis, prokaryotes, Fru-6P => UDP-GlcNAc (M00909)
* UDP-ManNAcA biosynthesis, UDP-GlcNAc => UDP-ManNAcA (M01014)
* UDP-Galf biosynthesis, UDP-Glc => UDP-Galf (M01004)
